modelSCE_Amylase (edkerk/pcSecYeastSpecies): Reactions with no subsystem (part 69 of 132)
Organism: Saccharomyces cerevisiae S288C
21266 reactions and 874 genes.

12941. Putative aryl-alcohol dehydrogenase AAD3 (EC 1.1.1.-) (r_4178_5_rvs)
   H+ + NADH + p-cumic aldehyde -> NAD + 4-isopropylbenzyl alcohol  (cytoplasm)
   Genes: AAD15

12942. Putative aryl-alcohol dehydrogenase AAD3 (EC 1.1.1.-) (r_4178_6_fwd)
   NAD + 4-isopropylbenzyl alcohol -> H+ + NADH + p-cumic aldehyde  (cytoplasm)
   Genes: YPL088W

12943. Putative aryl-alcohol dehydrogenase AAD3 (EC 1.1.1.-) (r_4178_6_rvs)
   H+ + NADH + p-cumic aldehyde -> NAD + 4-isopropylbenzyl alcohol  (cytoplasm)
   Genes: YPL088W

12944. Putative aryl-alcohol dehydrogenase AAD3 (EC 1.1.1.-) (r_4179_1_fwd)
   NAD + 4-methylbenzyl alcohol -> H+ + NADH + 4-methylbenzaldehyde  (cytoplasm)
   Genes: AAD3

12945. Putative aryl-alcohol dehydrogenase AAD3 (EC 1.1.1.-) (r_4179_1_rvs)
   H+ + NADH + 4-methylbenzaldehyde -> NAD + 4-methylbenzyl alcohol  (cytoplasm)
   Genes: AAD3

12946. Putative aryl-alcohol dehydrogenase AAD3 (EC 1.1.1.-) (r_4179_2_fwd)
   NAD + 4-methylbenzyl alcohol -> H+ + NADH + 4-methylbenzaldehyde  (cytoplasm)
   Genes: AAD4

12947. Putative aryl-alcohol dehydrogenase AAD3 (EC 1.1.1.-) (r_4179_2_rvs)
   H+ + NADH + 4-methylbenzaldehyde -> NAD + 4-methylbenzyl alcohol  (cytoplasm)
   Genes: AAD4

12948. Putative aryl-alcohol dehydrogenase AAD3 (EC 1.1.1.-) (r_4179_3_fwd)
   NAD + 4-methylbenzyl alcohol -> H+ + NADH + 4-methylbenzaldehyde  (cytoplasm)
   Genes: AAD10

12949. Putative aryl-alcohol dehydrogenase AAD3 (EC 1.1.1.-) (r_4179_3_rvs)
   H+ + NADH + 4-methylbenzaldehyde -> NAD + 4-methylbenzyl alcohol  (cytoplasm)
   Genes: AAD10

12950. Putative aryl-alcohol dehydrogenase AAD3 (EC 1.1.1.-) (r_4179_4_fwd)
   NAD + 4-methylbenzyl alcohol -> H+ + NADH + 4-methylbenzaldehyde  (cytoplasm)
   Genes: AAD14

12951. Putative aryl-alcohol dehydrogenase AAD3 (EC 1.1.1.-) (r_4179_4_rvs)
   H+ + NADH + 4-methylbenzaldehyde -> NAD + 4-methylbenzyl alcohol  (cytoplasm)
   Genes: AAD14

12952. Putative aryl-alcohol dehydrogenase AAD3 (EC 1.1.1.-) (r_4179_5_fwd)
   NAD + 4-methylbenzyl alcohol -> H+ + NADH + 4-methylbenzaldehyde  (cytoplasm)
   Genes: AAD15

12953. Putative aryl-alcohol dehydrogenase AAD3 (EC 1.1.1.-) (r_4179_5_rvs)
   H+ + NADH + 4-methylbenzaldehyde -> NAD + 4-methylbenzyl alcohol  (cytoplasm)
   Genes: AAD15

12954. Putative aryl-alcohol dehydrogenase AAD3 (EC 1.1.1.-) (r_4179_6_fwd)
   NAD + 4-methylbenzyl alcohol -> H+ + NADH + 4-methylbenzaldehyde  (cytoplasm)
   Genes: YPL088W

12955. Putative aryl-alcohol dehydrogenase AAD3 (EC 1.1.1.-) (r_4179_6_rvs)
   H+ + NADH + 4-methylbenzaldehyde -> NAD + 4-methylbenzyl alcohol  (cytoplasm)
   Genes: YPL088W

12956. Benzyl alcohol:NAD+ oxidoreductase (r_4180_1_fwd)
   NAD + benzyl alcohol -> H+ + NADH + benzaldehyde  (cytoplasm)
   Genes: AAD3

12957. Benzyl alcohol:NAD+ oxidoreductase (r_4180_1_rvs)
   H+ + NADH + benzaldehyde -> NAD + benzyl alcohol  (cytoplasm)
   Genes: AAD3

12958. Benzyl alcohol:NAD+ oxidoreductase (r_4180_2_fwd)
   NAD + benzyl alcohol -> H+ + NADH + benzaldehyde  (cytoplasm)
   Genes: AAD4

12959. Benzyl alcohol:NAD+ oxidoreductase (r_4180_2_rvs)
   H+ + NADH + benzaldehyde -> NAD + benzyl alcohol  (cytoplasm)
   Genes: AAD4

12960. Benzyl alcohol:NAD+ oxidoreductase (r_4180_3_fwd)
   NAD + benzyl alcohol -> H+ + NADH + benzaldehyde  (cytoplasm)
   Genes: AAD10

12961. Benzyl alcohol:NAD+ oxidoreductase (r_4180_3_rvs)
   H+ + NADH + benzaldehyde -> NAD + benzyl alcohol  (cytoplasm)
   Genes: AAD10

12962. Benzyl alcohol:NAD+ oxidoreductase (r_4180_4_fwd)
   NAD + benzyl alcohol -> H+ + NADH + benzaldehyde  (cytoplasm)
   Genes: AAD14

12963. Benzyl alcohol:NAD+ oxidoreductase (r_4180_4_rvs)
   H+ + NADH + benzaldehyde -> NAD + benzyl alcohol  (cytoplasm)
   Genes: AAD14

12964. Benzyl alcohol:NAD+ oxidoreductase (r_4180_5_fwd)
   NAD + benzyl alcohol -> H+ + NADH + benzaldehyde  (cytoplasm)
   Genes: AAD15

12965. Benzyl alcohol:NAD+ oxidoreductase (r_4180_5_rvs)
   H+ + NADH + benzaldehyde -> NAD + benzyl alcohol  (cytoplasm)
   Genes: AAD15

12966. Benzyl alcohol:NAD+ oxidoreductase (r_4180_6_fwd)
   NAD + benzyl alcohol -> H+ + NADH + benzaldehyde  (cytoplasm)
   Genes: YPL088W

12967. Benzyl alcohol:NAD+ oxidoreductase (r_4180_6_rvs)
   H+ + NADH + benzaldehyde -> NAD + benzyl alcohol  (cytoplasm)
   Genes: YPL088W

12968. 4a-hydroxytetrahydrobiopterin hydro-lyase (r_4189_fwd)
   4a-Hydroxytetrahydrobiopterin -> H2O + Dihydrobiopterin  (mitochondrion)
   Genes: MCO14

12969. 4a-hydroxytetrahydrobiopterin hydro-lyase (r_4189_rvs)
   H2O + Dihydrobiopterin -> 4a-Hydroxytetrahydrobiopterin  (mitochondrion)
   Genes: MCO14

12970. 2-Deoxy-D-glucose 6-phosphate phosphohydrolase (r_4191_1_fwd)
   H2O + 2-deoxy-D-glucose 6-phosphate -> phosphate + 2-deoxy-D-glucose  (cytoplasm)
   Genes: DOG2

12971. 2-Deoxy-D-glucose 6-phosphate phosphohydrolase (r_4191_1_rvs)
   phosphate + 2-deoxy-D-glucose -> H2O + 2-deoxy-D-glucose 6-phosphate  (cytoplasm)
   Genes: DOG2

12972. 2-Deoxy-D-glucose 6-phosphate phosphohydrolase (r_4191_2_fwd)
   H2O + 2-deoxy-D-glucose 6-phosphate -> phosphate + 2-deoxy-D-glucose  (cytoplasm)
   Genes: DOG1

12973. 2-Deoxy-D-glucose 6-phosphate phosphohydrolase (r_4191_2_rvs)
   phosphate + 2-deoxy-D-glucose -> H2O + 2-deoxy-D-glucose 6-phosphate  (cytoplasm)
   Genes: DOG1

12974. S-Adenosyl-L-methionine:histone-L-lysine N6-methyltransferase (r_4193_1_fwd)
   S-adenosyl-L-methionine + L-lysine-[histone] -> H+ + S-adenosyl-L-homocysteine + N6-methyl-L-lysine-[histone]  (nucleus)
   Genes: SET1

12975. S-Adenosyl-L-methionine:histone-L-lysine N6-methyltransferase (r_4193_1_rvs)
   H+ + S-adenosyl-L-homocysteine + N6-methyl-L-lysine-[histone] -> S-adenosyl-L-methionine + L-lysine-[histone]  (nucleus)
   Genes: SET1

12976. S-Adenosyl-L-methionine:histone-L-lysine N6-methyltransferase (r_4193_2_fwd)
   S-adenosyl-L-methionine + L-lysine-[histone] -> H+ + S-adenosyl-L-homocysteine + N6-methyl-L-lysine-[histone]  (nucleus)
   Genes: DOT1

12977. S-Adenosyl-L-methionine:histone-L-lysine N6-methyltransferase (r_4193_2_rvs)
   H+ + S-adenosyl-L-homocysteine + N6-methyl-L-lysine-[histone] -> S-adenosyl-L-methionine + L-lysine-[histone]  (nucleus)
   Genes: DOT1

12978. S-Adenosyl-L-methionine:histone-L-lysine N6-methyltransferase (r_4193_3_fwd)
   S-adenosyl-L-methionine + L-lysine-[histone] -> H+ + S-adenosyl-L-homocysteine + N6-methyl-L-lysine-[histone]  (nucleus)
   Genes: SET2

12979. S-Adenosyl-L-methionine:histone-L-lysine N6-methyltransferase (r_4193_3_rvs)
   H+ + S-adenosyl-L-homocysteine + N6-methyl-L-lysine-[histone] -> S-adenosyl-L-methionine + L-lysine-[histone]  (nucleus)
   Genes: SET2

12980. NADH:ferricytochrome-b5 oxidoreductase (r_4196_1_fwd)
   NADH + 2 Ferricytochrome b5 -> H+ + NAD + 2 Ferrocytochrome b5  (endoplasmic reticulum)
   Genes: CBR1

12981. NADH:ferricytochrome-b5 oxidoreductase (r_4196_1_rvs)
   H+ + NAD + 2 Ferrocytochrome b5 -> NADH + 2 Ferricytochrome b5  (endoplasmic reticulum)
   Genes: CBR1

12982. NADH:ferricytochrome-b5 oxidoreductase (r_4196_2_fwd)
   NADH + 2 Ferricytochrome b5 -> H+ + NAD + 2 Ferrocytochrome b5  (endoplasmic reticulum)
   Genes: PGA3

12983. NADH:ferricytochrome-b5 oxidoreductase (r_4196_2_rvs)
   H+ + NAD + 2 Ferrocytochrome b5 -> NADH + 2 Ferricytochrome b5  (endoplasmic reticulum)
   Genes: PGA3

12984. NADH-cytochrome b5 reductase 1 (EC 1.6.2.2) (Microsomal cytochrome b reductase) (P35) (r_4197_1_fwd)
   NADH + 2 Ferricytochrome b5 -> H+ + NAD + 2 Ferrocytochrome b5  (mitochondrion)
   Genes: CBR1

12985. NADH-cytochrome b5 reductase 1 (EC 1.6.2.2) (Microsomal cytochrome b reductase) (P35) (r_4197_1_rvs)
   H+ + NAD + 2 Ferrocytochrome b5 -> NADH + 2 Ferricytochrome b5  (mitochondrion)
   Genes: CBR1

12986. NADH-cytochrome b5 reductase 1 (EC 1.6.2.2) (Microsomal cytochrome b reductase) (P35) (r_4197_2_fwd)
   NADH + 2 Ferricytochrome b5 -> H+ + NAD + 2 Ferrocytochrome b5  (mitochondrion)
   Genes: MCR1

12987. NADH-cytochrome b5 reductase 1 (EC 1.6.2.2) (Microsomal cytochrome b reductase) (P35) (r_4197_2_rvs)
   H+ + NAD + 2 Ferrocytochrome b5 -> NADH + 2 Ferricytochrome b5  (mitochondrion)
   Genes: MCR1

12988. NADH-cytochrome b5 reductase 1 (EC 1.6.2.2) (Microsomal cytochrome b reductase) (P35) (r_4197_3_fwd)
   NADH + 2 Ferricytochrome b5 -> H+ + NAD + 2 Ferrocytochrome b5  (mitochondrion)
   Genes: PGA3

12989. NADH-cytochrome b5 reductase 1 (EC 1.6.2.2) (Microsomal cytochrome b reductase) (P35) (r_4197_3_rvs)
   H+ + NAD + 2 Ferrocytochrome b5 -> NADH + 2 Ferricytochrome b5  (mitochondrion)
   Genes: PGA3

12990. Glutathione S-transferase 1 (EC 2.5.1.18) (GST-I) (r_4199_fwd)
   RX + glutathione -> HX + R-S-glutathione  (endoplasmic reticulum)
   Genes: GTT1

12991. Glutathione S-transferase 1 (EC 2.5.1.18) (GST-I) (r_4199_rvs)
   HX + R-S-glutathione -> RX + glutathione  (endoplasmic reticulum)
   Genes: GTT1

12992. Glutathione S-transferase omega-like 2 (EC 2.5.1.18) (Extracellular mutant protein 4) (Glutathione-dependent dehydroascorbate reductase) (EC 1.8.5.1) (r_4207_fwd)
   RX + glutathione -> HX + R-S-glutathione  (peroxisome)
   Genes: GTO1

12993. Glutathione S-transferase omega-like 2 (EC 2.5.1.18) (Extracellular mutant protein 4) (Glutathione-dependent dehydroascorbate reductase) (EC 1.8.5.1) (r_4207_rvs)
   HX + R-S-glutathione -> RX + glutathione  (peroxisome)
   Genes: GTO1

12994. Glutathione S-transferase omega-like 2 (EC 2.5.1.18) (Extracellular mutant protein 4) (Glutathione-dependent dehydroascorbate reductase) (EC 1.8.5.1) (r_4209_fwd)
   2 glutathione + dehydroascorbate -> glutathione disulfide + ascorbate  (peroxisome)
   Genes: GTO1

12995. Glutathione S-transferase omega-like 2 (EC 2.5.1.18) (Extracellular mutant protein 4) (Glutathione-dependent dehydroascorbate reductase) (EC 1.8.5.1) (r_4209_rvs)
   glutathione disulfide + ascorbate -> 2 glutathione + dehydroascorbate  (peroxisome)
   Genes: GTO1

12996. Fe(II):oxygen oxidoreductase; Fe2+:oxygen oxidoreductase (r_4217_fwd)
   4 H+ + oxygen + 4 iron(2+) -> 2 H2O + 4 iron(3+)  (mitochondrion)
   Genes: YFH1

12997. Fe(II):oxygen oxidoreductase; Fe2+:oxygen oxidoreductase (r_4217_rvs)
   2 H2O + 4 iron(3+) -> 4 H+ + oxygen + 4 iron(2+)  (mitochondrion)
   Genes: YFH1

12998. 4-nitrophenyl phosphate phosphohydrolase (r_4220_fwd)
   H2O + 4-nitrophenyl phosphate -> H+ + phosphate + 4-nitrophenol  (cytoplasm)
   Genes: PHO13

12999. 4-nitrophenyl phosphate phosphohydrolase (r_4220_rvs)
   H+ + phosphate + 4-nitrophenol -> H2O + 4-nitrophenyl phosphate  (cytoplasm)
   Genes: PHO13

13000. 3-Hydroxy-2-methylpropanoyl-CoA hydrolase (r_4223_fwd)
   H2O + 3-hydroxy-2-methylpropanoyl-CoA -> H+ + coenzyme A + 3-hydroxy-2-methylpropanoate  (mitochondrion)
   Genes: EHD3

13001. 3-Hydroxy-2-methylpropanoyl-CoA hydrolase (r_4223_rvs)
   H+ + coenzyme A + 3-hydroxy-2-methylpropanoate -> H2O + 3-hydroxy-2-methylpropanoyl-CoA  (mitochondrion)
   Genes: EHD3

13002. Monocarboxylic acid amide amidohydrolase (r_4229_fwd)
   H2O + Monocarboxylic acid amide -> ammonium + Carboxylate  (cytoplasm)
   Genes: AMD2

13003. Monocarboxylic acid amide amidohydrolase (r_4229_rvs)
   ammonium + Carboxylate -> H2O + Monocarboxylic acid amide  (cytoplasm)
   Genes: AMD2

13004. Probable amidase (EC 3.5.1.4) (r_4230_fwd)
   ammonium + Acrylic acid -> H2O + Acrylamide  (cytoplasm)
   Genes: AMD2

13005. Probable amidase (EC 3.5.1.4) (r_4230_rvs)
   H2O + Acrylamide -> ammonium + Acrylic acid  (cytoplasm)
   Genes: AMD2

13006. Acylamide aminohydrolase (r_4231_fwd)
   H2O + Benzamide -> ammonium + Benzoate  (cytoplasm)
   Genes: AMD2

13007. Acylamide aminohydrolase (r_4231_rvs)
   ammonium + Benzoate -> H2O + Benzamide  (cytoplasm)
   Genes: AMD2

13008. CTP:phosphatidate cytidyltransferase (r_4251_fwd)
   CTP + phosphatidate -> H+ + diphosphate + CDP-diacylglycerol  (mitochondrion)
   Genes: TAM41

13009. CTP:phosphatidate cytidyltransferase (r_4251_rvs)
   H+ + diphosphate + CDP-diacylglycerol -> CTP + phosphatidate  (mitochondrion)
   Genes: TAM41

13010. Inosine triphosphate pyrophosphatase (ITPase) (Inosine triphosphatase) (EC 3.6.1.9) (Hydroxylaminopurine sensitivity protein 1) (Non-canonical purine NTP pyrophosphatase) (Non-standard purine NTP pyrophosphatase) (Nucleoside-triphosphate diphosphatase) (Nucleoside-triphosphate pyrophosphatase) (NTPase) (r_4269_fwd)
   H2O + 2'-deoxyribonucleoside 5'-triphosphate -> H+ + diphosphate + 2'-deoxyribonucleoside 5'-phosphate  (cytoplasm)
   Genes: HAM1

13011. Inosine triphosphate pyrophosphatase (ITPase) (Inosine triphosphatase) (EC 3.6.1.9) (Hydroxylaminopurine sensitivity protein 1) (Non-canonical purine NTP pyrophosphatase) (Non-standard purine NTP pyrophosphatase) (Nucleoside-triphosphate diphosphatase) (Nucleoside-triphosphate pyrophosphatase) (NTPase) (r_4269_rvs)
   H+ + diphosphate + 2'-deoxyribonucleoside 5'-phosphate -> H2O + 2'-deoxyribonucleoside 5'-triphosphate  (cytoplasm)
   Genes: HAM1

13012. acyl-CoA:sn-glycerol-3-phosphate 1-O-acyltransferase (r_4277_1_fwd)
   Acyl-CoA + 1-acyl-sn-glycerol 3-phosphate -> coenzyme A + 1,2-diacyl-sn-glycerol 3-phosphate  (endoplasmic reticulum)
   Genes: ICT1

13013. acyl-CoA:sn-glycerol-3-phosphate 1-O-acyltransferase (r_4277_1_rvs)
   coenzyme A + 1,2-diacyl-sn-glycerol 3-phosphate -> Acyl-CoA + 1-acyl-sn-glycerol 3-phosphate  (endoplasmic reticulum)
   Genes: ICT1

13014. acyl-CoA:sn-glycerol-3-phosphate 1-O-acyltransferase (r_4277_2_fwd)
   Acyl-CoA + 1-acyl-sn-glycerol 3-phosphate -> coenzyme A + 1,2-diacyl-sn-glycerol 3-phosphate  (endoplasmic reticulum)
   Genes: LOA1

13015. acyl-CoA:sn-glycerol-3-phosphate 1-O-acyltransferase (r_4277_2_rvs)
   coenzyme A + 1,2-diacyl-sn-glycerol 3-phosphate -> Acyl-CoA + 1-acyl-sn-glycerol 3-phosphate  (endoplasmic reticulum)
   Genes: LOA1

13016. 8-oxo-dGTP diphosphohydrolase (r_4279_fwd)
   H+ + H2O + 8-oxo-dGTP -> diphosphate + 8-oxo-dGMP  (peroxisome)
   Genes: PCD1

13017. 8-oxo-dGTP diphosphohydrolase (r_4279_rvs)
   diphosphate + 8-oxo-dGMP -> H+ + H2O + 8-oxo-dGTP  (peroxisome)
   Genes: PCD1

13018. 2-Propyn-1-al:NAD+ oxidoreductase (r_4295_fwd)
   NAD + H2O + 2-Propynal -> 2 H+ + NADH + Propynoate  (cytoplasm)
   Genes: HFD1

13019. 2-Propyn-1-al:NAD+ oxidoreductase (r_4295_rvs)
   2 H+ + NADH + Propynoate -> NAD + H2O + 2-Propynal  (cytoplasm)
   Genes: HFD1

13020. D-Glucuronolactone:NAD+ oxidoreductase (r_4296_fwd)
   NAD + 2 H2O + D-Glucuronolactone -> 3 H+ + NADH + D-Glucarate  (cytoplasm)
   Genes: HFD1

13021. D-Glucuronolactone:NAD+ oxidoreductase (r_4296_rvs)
   3 H+ + NADH + D-Glucarate -> NAD + 2 H2O + D-Glucuronolactone  (cytoplasm)
   Genes: HFD1

13022. 4-Trimethylammoniobutanal:NAD+ 1-oxidoreductase; 4-Trimethylammoniobutanal:NAD+ oxidoreductase (r_4297_fwd)
   NAD + H2O + 4-Trimethylammoniobutanal -> H+ + NADH + 4-Trimethylammoniobutanoate  (cytoplasm)
   Genes: HFD1

13023. 4-Trimethylammoniobutanal:NAD+ 1-oxidoreductase; 4-Trimethylammoniobutanal:NAD+ oxidoreductase (r_4297_rvs)
   H+ + NADH + 4-Trimethylammoniobutanoate -> NAD + H2O + 4-Trimethylammoniobutanal  (cytoplasm)
   Genes: HFD1

13024. (S)-Methylmalonate semialdehyde:NAD+ oxidoreductase (r_4298_fwd)
   NAD + H2O + (S)-Methylmalonate semialdehyde -> 2 H+ + NADH + Methylmalonate  (cytoplasm)
   Genes: HFD1

13025. (S)-Methylmalonate semialdehyde:NAD+ oxidoreductase (r_4298_rvs)
   2 H+ + NADH + Methylmalonate -> NAD + H2O + (S)-Methylmalonate semialdehyde  (cytoplasm)
   Genes: HFD1

13026. Imidazole acetaldehyde:NAD+ oxidoreductase (r_4299_fwd)
   NAD + H2O + Imidazole-4-acetaldehyde -> H+ + NADH + Imidazole-4-acetate  (cytoplasm)
   Genes: HFD1

13027. Imidazole acetaldehyde:NAD+ oxidoreductase (r_4299_rvs)
   H+ + NADH + Imidazole-4-acetate -> NAD + H2O + Imidazole-4-acetaldehyde  (cytoplasm)
   Genes: HFD1

13028. 3alpha,7alpha-Dihydroxy-5beta-cholestan-26-al:NAD+ oxidoreductase (r_4300_fwd)
   NAD + H2O + 3alpha,7alpha-Dihydroxy-5beta-cholestan-26-al -> 2 H+ + NADH + 3alpha,7alpha-Dihydroxy-5beta-cholestanate  (cytoplasm)
   Genes: HFD1

13029. 3alpha,7alpha-Dihydroxy-5beta-cholestan-26-al:NAD+ oxidoreductase (r_4300_rvs)
   2 H+ + NADH + 3alpha,7alpha-Dihydroxy-5beta-cholestanate -> NAD + H2O + 3alpha,7alpha-Dihydroxy-5beta-cholestan-26-al  (cytoplasm)
   Genes: HFD1

13030. 5-Hydroxyindoleacetaldehyde:NAD+ oxidoreductase (r_4301_fwd)
   NAD + H2O + 5-Hydroxyindoleacetaldehyde -> H+ + NADH + 5-Hydroxyindoleacetate  (cytoplasm)
   Genes: HFD1

13031. 5-Hydroxyindoleacetaldehyde:NAD+ oxidoreductase (r_4301_rvs)
   H+ + NADH + 5-Hydroxyindoleacetate -> NAD + H2O + 5-Hydroxyindoleacetaldehyde  (cytoplasm)
   Genes: HFD1

13032. N4-Acetylaminobutanal:NAD+ oxidoreductase (r_4302_fwd)
   NAD + H2O + N4-Acetylaminobutanal -> 2 H+ + NADH + 4-Acetamidobutanoate  (cytoplasm)
   Genes: HFD1

13033. N4-Acetylaminobutanal:NAD+ oxidoreductase (r_4302_rvs)
   2 H+ + NADH + 4-Acetamidobutanoate -> NAD + H2O + N4-Acetylaminobutanal  (cytoplasm)
   Genes: HFD1

13034. Fatty aldehyde dehydrogenase HFD1 (EC 1.2.1.3) (r_4303_fwd)
   H2O + trans-3-Chloroallyl aldehyde -> 2 H+ + trans-3-Chloroacrylic acid  (cytoplasm)
   Genes: HFD1

13035. Fatty aldehyde dehydrogenase HFD1 (EC 1.2.1.3) (r_4303_rvs)
   2 H+ + trans-3-Chloroacrylic acid -> H2O + trans-3-Chloroallyl aldehyde  (cytoplasm)
   Genes: HFD1

13036. Fatty aldehyde dehydrogenase HFD1 (EC 1.2.1.3) (r_4304_fwd)
   H2O + cis-3-Chloroallyl aldehyde -> 2 H+ + cis-3-Chloroacrylic acid  (cytoplasm)
   Genes: HFD1

13037. Fatty aldehyde dehydrogenase HFD1 (EC 1.2.1.3) (r_4304_rvs)
   2 H+ + cis-3-Chloroacrylic acid -> H2O + cis-3-Chloroallyl aldehyde  (cytoplasm)
   Genes: HFD1

13038. Chloroacetaldehyde:NAD+ oxidoreductase (r_4305_fwd)
   NAD + H2O + Chloroacetaldehyde -> H+ + NADH + Chloroacetic acid  (cytoplasm)
   Genes: HFD1

13039. Chloroacetaldehyde:NAD+ oxidoreductase (r_4305_rvs)
   H+ + NADH + Chloroacetic acid -> NAD + H2O + Chloroacetaldehyde  (cytoplasm)
   Genes: HFD1

13040. Aldehyde:NAD+ oxidoreductase (r_4306_fwd)
   NAD + H2O + Perillyl aldehyde -> H+ + NADH + Perillic acid  (cytoplasm)
   Genes: HFD1

13041. Aldehyde:NAD+ oxidoreductase (r_4306_rvs)
   H+ + NADH + Perillic acid -> NAD + H2O + Perillyl aldehyde  (cytoplasm)
   Genes: HFD1

13042. farnesal:NAD+ oxidoreductase (r_4307_fwd)
   NAD + H2O + 2-trans,6-trans-Farnesal -> H+ + NADH + Farnesoic acid  (cytoplasm)
   Genes: HFD1

13043. farnesal:NAD+ oxidoreductase (r_4307_rvs)
   H+ + NADH + Farnesoic acid -> NAD + H2O + 2-trans,6-trans-Farnesal  (cytoplasm)
   Genes: HFD1

13044. thiosulfate:cyanide sulfurtranserase (r_4326_1_fwd)
   hydrogen cyanide + thiosulfate -> H+ + sulphite + thiocyanate  (mitochondrion)
   Genes: TUM1

13045. thiosulfate:cyanide sulfurtranserase (r_4326_1_rvs)
   H+ + sulphite + thiocyanate -> hydrogen cyanide + thiosulfate  (mitochondrion)
   Genes: TUM1

13046. thiosulfate:cyanide sulfurtranserase (r_4326_2_fwd)
   hydrogen cyanide + thiosulfate -> H+ + sulphite + thiocyanate  (mitochondrion)
   Genes: RDL1

13047. thiosulfate:cyanide sulfurtranserase (r_4326_2_rvs)
   H+ + sulphite + thiocyanate -> hydrogen cyanide + thiosulfate  (mitochondrion)
   Genes: RDL1

13048. thiosulfate:cyanide sulfurtranserase (r_4326_3_fwd)
   hydrogen cyanide + thiosulfate -> H+ + sulphite + thiocyanate  (mitochondrion)
   Genes: RDL2

13049. thiosulfate:cyanide sulfurtranserase (r_4326_3_rvs)
   H+ + sulphite + thiocyanate -> hydrogen cyanide + thiosulfate  (mitochondrion)
   Genes: RDL2

13050. palmitoyl-CoA hydrolase (r_4583)
   H2O + trans-2,cis-9-octadecadienoyl-CoA -> H+ + coenzyme A + (9Z,12Z)-octadecadienoate  (cytoplasm)

13051. long-chain-fatty-acid---CoA ligase (r_4584)
   coenzyme A + ATP + (9Z,12Z)-octadecadienoate -> AMP + diphosphate + trans-2,cis-9-octadecadienoyl-CoA  (cytoplasm)

13052. r_0007_complex_formation
   YIL020C_folding -> r_0007_complex  (cytoplasm)

13053. r_0013_complex_formation
   YEL038W_folding + YMR009W_folding -> r_0013_complex  (cytoplasm)

13054. r_0014_complex_formation
   YOL066C_folding -> r_0014_complex  (cytoplasm)

13055. r_0015_complex_formation
   2 YBR153W_folding -> r_0015_complex  (cytoplasm)

13056. r_0018_2_fwd_complex_formation
   YGL202W_folding -> r_0018_2_fwd_complex  (cytoplasm)

13057. r_0018_2_rvs_complex_formation
   YGL202W_folding -> r_0018_2_rvs_complex  (cytoplasm)

13058. r_0018_3_fwd_complex_formation
   2 YJL060W_folding -> r_0018_3_fwd_complex  (cytoplasm)

13059. r_0018_3_rvs_complex_formation
   2 YJL060W_folding -> r_0018_3_rvs_complex  (cytoplasm)

13060. r_0019_complex_formation
   YHR063C_folding -> r_0019_complex  (cytoplasm)

13061. r_0023_fwd_complex_formation
   YGL009C_folding -> r_0023_fwd_complex  (cytoplasm)

13062. r_0023_rvs_complex_formation
   YGL009C_folding -> r_0023_rvs_complex  (cytoplasm)

13063. r_0024_1_complex_formation
   YNL104C_folding -> r_0024_1_complex  (cytoplasm)

13064. r_0025_complex_formation
   YNL104C_folding -> r_0025_complex  (cytoplasm)

13065. r_0026_2_complex_formation
   YJR148W_folding -> r_0026_2_complex  (cytoplasm)

13066. r_0026_3_complex_formation
   YGL202W_folding -> r_0026_3_complex  (cytoplasm)

13067. r_0026_4_complex_formation
   YHR137W_folding -> r_0026_4_complex  (cytoplasm)

13068. r_0029_complex_formation
   YJR148W_folding -> r_0029_complex  (cytoplasm)

13069. r_0032_complex_formation
   YOL064C_folding -> r_0032_complex  (cytoplasm)

13070. r_0033_1_complex_formation
   2 YGL248W_folding -> r_0033_1_complex  (cytoplasm)

13071. r_0033_2_complex_formation
   YOR360C_folding -> r_0033_2_complex  (cytoplasm)

13072. r_0034_complex_formation
   YOR360C_folding -> r_0034_complex  (cytoplasm)

13073. r_0035_complex_formation
   YOR360C_folding -> r_0035_complex  (cytoplasm)

13074. r_0036_complex_formation
   YOR360C_folding -> r_0036_complex  (cytoplasm)

13075. r_0037_complex_formation
   YOR360C_folding -> r_0037_complex  (cytoplasm)

13076. r_0039_complex_formation
   YDR127W_folding -> r_0039_complex  (cytoplasm)

13077. r_0040_complex_formation
   YDR127W_folding -> r_0040_complex  (cytoplasm)

13078. r_0045_complex_formation
   YLR231C_folding -> r_0045_complex  (cytoplasm)

13079. r_0058_complex_formation
   2 YJR025C_folding -> r_0058_complex  (cytoplasm)

13080. r_0059_complex_formation
   YER175C_folding -> r_0059_complex  (cytoplasm)

13081. r_0060_fwd_complex_formation
   YGL009C_folding -> r_0060_fwd_complex  (cytoplasm)

13082. r_0060_rvs_complex_formation
   YGL009C_folding -> r_0060_rvs_complex  (cytoplasm)

13083. r_0061_complex_formation
   YCL018W_folding -> r_0061_complex  (cytoplasm)

13084. r_0062_1_complex_formation
   YGR087C_folding -> r_0062_1_complex  (cytoplasm)

13085. r_0062_2_complex_formation
   2 YLR044C_folding -> r_0062_2_complex  (cytoplasm)

13086. r_0062_3_complex_formation
   YLR134W_folding -> r_0062_3_complex  (cytoplasm)

13087. r_0064_2_complex_formation
   YGR087C_folding -> r_0064_2_complex  (cytoplasm)

13088. r_0064_3_complex_formation
   2 YLR044C_folding -> r_0064_3_complex  (cytoplasm)

13089. r_0064_4_complex_formation
   YLR134W_folding -> r_0064_4_complex  (cytoplasm)

13090. r_0065_complex_formation
   YDR127W_folding -> r_0065_complex  (cytoplasm)

13091. r_0066_complex_formation
   YNR033W_folding -> r_0066_complex  (cytoplasm)

13092. r_0067_complex_formation
   YMR289W_folding -> r_0067_complex  (cytoplasm)

13093. r_0068_complex_formation
   YGR019W_folding -> r_0068_complex  (cytoplasm)

13094. r_0073_1_fwd_complex_formation
   YLR410W_folding -> r_0073_1_fwd_complex  (cytoplasm)

13095. r_0073_1_rvs_complex_formation
   YLR410W_folding -> r_0073_1_rvs_complex  (cytoplasm)

13096. r_0073_2_fwd_complex_formation
   YOR163W_folding -> r_0073_2_fwd_complex  (cytoplasm)

13097. r_0073_2_rvs_complex_formation
   YOR163W_folding -> r_0073_2_rvs_complex  (cytoplasm)

13098. r_0074_complex_formation
   YDR017C_folding -> r_0074_complex  (cytoplasm)

13099. r_0075_complex_formation
   YLR017W_folding -> r_0075_complex  (cytoplasm)

13100. r_0076_2_complex_formation
   YGL224C_folding -> r_0076_2_complex  (cytoplasm)

13101. r_0077_complex_formation
   YOR155C_folding -> r_0077_complex  (cytoplasm)

13102. r_0078_2_complex_formation
   YGL224C_folding -> r_0078_2_complex  (cytoplasm)

13103. r_0079_complex_formation
   YGR061C_folding -> r_0079_complex  (cytoplasm)

13104. r_0080_2_complex_formation
   YPL023C_folding -> r_0080_2_complex  (cytoplasm)

13105. r_0082_complex_formation
   YOR163W_folding -> r_0082_complex  (cytoplasm)

13106. r_0083_complex_formation
   YDR017C_folding -> r_0083_complex  (cytoplasm)

13107. r_0086_complex_formation
   YJR024C_folding -> r_0086_complex  (cytoplasm)

13108. r_0087_fwd_complex_formation
   2 YPR118W_folding -> r_0087_fwd_complex  (cytoplasm)

13109. r_0087_rvs_complex_formation
   2 YPR118W_folding -> r_0087_rvs_complex  (cytoplasm)

13110. r_0088_fwd_complex_formation
   YLR410W_folding -> r_0088_fwd_complex  (cytoplasm)

13111. r_0088_rvs_complex_formation
   YLR410W_folding -> r_0088_rvs_complex  (cytoplasm)

13112. r_0089_fwd_complex_formation
   YLR410W_folding -> r_0089_fwd_complex  (cytoplasm)

13113. r_0089_rvs_complex_formation
   YLR410W_folding -> r_0089_rvs_complex  (cytoplasm)

13114. r_0090_1_complex_formation
   YIL107C_folding -> r_0090_1_complex  (cytoplasm)

13115. r_0090_2_complex_formation
   YOL136C_folding -> r_0090_2_complex  (cytoplasm)

13116. r_0091_1_complex_formation
   YGR248W_folding -> r_0091_1_complex  (cytoplasm)

13117. r_0091_2_complex_formation
   YHR163W_folding -> r_0091_2_complex  (cytoplasm)

13118. r_0092_1_fwd_complex_formation
   YLR410W_folding -> r_0092_1_fwd_complex  (cytoplasm)

13119. r_0092_1_rvs_complex_formation
   YLR410W_folding -> r_0092_1_rvs_complex  (cytoplasm)

13120. r_0092_2_fwd_complex_formation
   YOR163W_folding -> r_0092_2_fwd_complex  (cytoplasm)

13121. r_0092_2_rvs_complex_formation
   YOR163W_folding -> r_0092_2_rvs_complex  (cytoplasm)

13122. r_0093_complex_formation
   YDR017C_folding -> r_0093_complex  (cytoplasm)

13123. r_0095_1_complex_formation
   YGR087C_folding -> r_0095_1_complex  (cytoplasm)

13124. r_0095_2_complex_formation
   2 YLR044C_folding -> r_0095_2_complex  (cytoplasm)

13125. r_0095_3_complex_formation
   YLR134W_folding -> r_0095_3_complex  (cytoplasm)

13126. r_0103_fwd_complex_formation
   4 YPL028W_folding -> r_0103_fwd_complex  (cytoplasm)

13127. r_0103_rvs_complex_formation
   4 YPL028W_folding -> r_0103_rvs_complex  (cytoplasm)

13128. r_0104_fwd_complex_formation
   4 YPL028W_folding -> r_0104_fwd_complex  (cytoplasm)

13129. r_0104_rvs_complex_formation
   4 YPL028W_folding -> r_0104_rvs_complex  (cytoplasm)

13130. r_0112_2_complex_formation
   YLR153C_folding -> r_0112_2_complex  (cytoplasm)

13131. r_0114_complex_formation
   YLR153C_folding -> r_0114_complex  (cytoplasm)

13132. r_0117_fwd_complex_formation
   YPR002W_folding -> r_0117_fwd_complex  (cytoplasm)

13133. r_0117_rvs_complex_formation
   YPR002W_folding -> r_0117_rvs_complex  (cytoplasm)

13134. r_0138_complex_formation
   YNL141W_folding -> r_0138_complex  (cytoplasm)

13135. r_0139_1_complex_formation
   2 YDR441C_folding -> r_0139_1_complex  (cytoplasm)

13136. r_0139_2_complex_formation
   2 YML022W_folding -> r_0139_2_complex  (cytoplasm)

13137. r_0140_complex_formation
   YNL141W_folding -> r_0140_complex  (cytoplasm)

13138. r_0143_complex_formation
   YML035C_folding -> r_0143_complex  (cytoplasm)

13139. r_0144_complex_formation
   YER043C_folding -> r_0144_complex  (cytoplasm)

13140. r_0146_fwd_complex_formation
   YNR058W_folding -> r_0146_fwd_complex  (cytoplasm)

13141. r_0146_rvs_complex_formation
   YNR058W_folding -> r_0146_rvs_complex  (cytoplasm)

13142. r_0147_complex_formation
   YJL005W_folding -> r_0147_complex  (cytoplasm)

13143. r_0148_1_complex_formation
   YDL166C_folding -> r_0148_1_complex  (cytoplasm)

13144. r_0148_2_complex_formation
   2 YDR226W_folding -> r_0148_2_complex  (cytoplasm)

13145. r_0151_complex_formation
   YLR359W_folding -> r_0151_complex  (cytoplasm)

13146. r_0152_fwd_complex_formation
   YLR359W_folding -> r_0152_fwd_complex  (cytoplasm)

13147. r_0152_rvs_complex_formation
   YLR359W_folding -> r_0152_rvs_complex  (cytoplasm)

13148. r_0153_complex_formation
   YNL220W_folding -> r_0153_complex  (cytoplasm)

13149. r_0154_complex_formation
   YKL001C_folding -> r_0154_complex  (cytoplasm)

13150. r_0157_complex_formation
   YOR335C_folding -> r_0157_complex  (cytoplasm)

13151. r_0158_1_complex_formation
   YGR177C_folding -> r_0158_1_complex  (cytoplasm)

13152. r_0159_1_complex_formation
   YGR177C_folding -> r_0159_1_complex  (cytoplasm)

13153. r_0160_1_complex_formation
   YGR177C_folding -> r_0160_1_complex  (cytoplasm)

13154. r_0161_1_complex_formation
   YGR177C_folding -> r_0161_1_complex  (cytoplasm)

13155. r_0162_1_complex_formation
   YGR177C_folding -> r_0162_1_complex  (cytoplasm)

13156. r_0163_complex_formation
   YMR303C_folding -> r_0163_complex  (cytoplasm)

13157. r_0164_1_complex_formation
   YDR368W_folding -> r_0164_1_complex  (cytoplasm)

13158. r_0164_2_complex_formation
   YHR104W_folding -> r_0164_2_complex  (cytoplasm)

13159. r_0166_2_complex_formation
   YDL168W_folding -> r_0166_2_complex  (cytoplasm)

13160. r_0166_3_complex_formation
   4 YOL086C_folding -> r_0166_3_complex  (cytoplasm)

13161. r_0168_1_complex_formation
   YCR105W_folding -> r_0168_1_complex  (cytoplasm)

13162. r_0168_2_complex_formation
   YDR368W_folding -> r_0168_2_complex  (cytoplasm)

13163. r_0168_3_complex_formation
   2 YMR318C_folding -> r_0168_3_complex  (cytoplasm)

13164. r_0169_2_complex_formation
   YDL168W_folding -> r_0169_2_complex  (cytoplasm)

13165. r_0169_3_complex_formation
   4 YOL086C_folding -> r_0169_3_complex  (cytoplasm)

13166. r_0171_1_complex_formation
   YCR105W_folding -> r_0171_1_complex  (cytoplasm)

13167. r_0171_2_complex_formation
   2 YMR318C_folding -> r_0171_2_complex  (cytoplasm)

13168. r_0172_2_complex_formation
   YMR169C_folding -> r_0172_2_complex  (cytoplasm)

13169. r_0172_3_complex_formation
   YMR170C_folding -> r_0172_3_complex  (cytoplasm)

13170. r_0173_complex_formation
   YPL061W_folding -> r_0173_complex  (cytoplasm)

13171. r_0177_complex_formation
   YPL061W_folding -> r_0177_complex  (cytoplasm)

13172. r_0179_2_complex_formation
   YDL168W_folding -> r_0179_2_complex  (cytoplasm)

13173. r_0179_3_complex_formation
   4 YOL086C_folding -> r_0179_3_complex  (cytoplasm)

13174. r_0181_1_complex_formation
   YCR105W_folding -> r_0181_1_complex  (cytoplasm)

13175. r_0181_2_complex_formation
   2 YMR318C_folding -> r_0181_2_complex  (cytoplasm)

13176. r_0182_2_complex_formation
   YDL168W_folding -> r_0182_2_complex  (cytoplasm)

13177. r_0182_3_complex_formation
   4 YOL086C_folding -> r_0182_3_complex  (cytoplasm)

13178. r_0184_1_complex_formation
   YCR105W_folding -> r_0184_1_complex  (cytoplasm)

13179. r_0184_2_complex_formation
   2 YMR318C_folding -> r_0184_2_complex  (cytoplasm)

13180. r_0185_1_complex_formation
   YMR169C_folding -> r_0185_1_complex  (cytoplasm)

13181. r_0185_2_complex_formation
   YMR170C_folding -> r_0185_2_complex  (cytoplasm)

13182. r_0186_2_complex_formation
   YDL168W_folding -> r_0186_2_complex  (cytoplasm)

13183. r_0186_3_complex_formation
   4 YOL086C_folding -> r_0186_3_complex  (cytoplasm)

13184. r_0189_fwd_complex_formation
   6 YIR029W_folding -> r_0189_fwd_complex  (cytoplasm)

13185. r_0189_rvs_complex_formation
   6 YIR029W_folding -> r_0189_rvs_complex  (cytoplasm)

13186. r_0190_fwd_complex_formation
   YIR027C_folding -> r_0190_fwd_complex  (cytoplasm)

13187. r_0190_rvs_complex_formation
   YIR027C_folding -> r_0190_rvs_complex  (cytoplasm)

13188. r_0191_complex_formation
   YBR208C_folding -> r_0191_complex  (cytoplasm)

13189. r_0192_2_complex_formation
   YBR205W_folding -> r_0192_2_complex  (cytoplasm)

13190. r_0194_complex_formation
   YDR001C_folding -> r_0194_complex  (cytoplasm)

13191. r_0195_1_complex_formation
   YBR126C_folding + YDR074W_folding + YML100W_folding -> r_0195_1_complex  (cytoplasm)

13192. r_0195_2_complex_formation
   YBR126C_folding + YDR074W_folding + YMR261C_folding -> r_0195_2_complex  (cytoplasm)

13193. r_0198_4_complex_formation
   YIL172C_folding -> r_0198_4_complex  (cytoplasm)

13194. r_0198_5_complex_formation
   YJL216C_folding -> r_0198_5_complex  (cytoplasm)

13195. r_0198_6_complex_formation
   YJL221C_folding -> r_0198_6_complex  (cytoplasm)

13196. r_0199_1_complex_formation
   YDR242W_folding -> r_0199_1_complex  (cytoplasm)

13197. r_0203_complex_formation
   YER090W_folding + YKL211C_folding -> r_0203_complex  (cytoplasm)

13198. r_0204_fwd_complex_formation
   YDR305C_folding -> r_0204_fwd_complex  (cytoplasm)

13199. r_0204_rvs_complex_formation
   YDR305C_folding -> r_0204_rvs_complex  (cytoplasm)

13200. r_0205_complex_formation
   YHR104W_folding -> r_0205_complex  (cytoplasm)

13201. r_0207_fwd_complex_formation
   YHR018C_folding -> r_0207_fwd_complex  (cytoplasm)

13202. r_0207_rvs_complex_formation
   YHR018C_folding -> r_0207_rvs_complex  (cytoplasm)

13203. r_0208_fwd_complex_formation
   YOL058W_folding -> r_0208_fwd_complex  (cytoplasm)

13204. r_0208_rvs_complex_formation
   YOL058W_folding -> r_0208_rvs_complex  (cytoplasm)

13205. r_0209_complex_formation
   YDR341C_folding -> r_0209_complex  (cytoplasm)

13206. r_0211_1_complex_formation
   YGR124W_folding -> r_0211_1_complex  (cytoplasm)

13207. r_0211_2_complex_formation
   YPR145W_folding -> r_0211_2_complex  (cytoplasm)

13208. r_0212_complex_formation
   YHR019C_folding -> r_0212_complex  (cytoplasm)

13209. r_0214_complex_formation
   YJL130C_folding -> r_0214_complex  (cytoplasm)

13210. r_0215_complex_formation
   YER052C_folding -> r_0215_complex  (cytoplasm)

13211. r_0216_fwd_complex_formation
   2 YLR027C_folding -> r_0216_fwd_complex  (cytoplasm)

13212. r_0216_rvs_complex_formation
   2 YLR027C_folding -> r_0216_rvs_complex  (cytoplasm)

13213. r_0218_fwd_complex_formation
   2 YLR027C_folding -> r_0218_fwd_complex  (cytoplasm)

13214. r_0218_rvs_complex_formation
   2 YLR027C_folding -> r_0218_rvs_complex  (cytoplasm)

13215. r_0219_complex_formation
   YDR158W_folding -> r_0219_complex  (cytoplasm)

13216. r_0220_complex_formation
   2 YLL018C_folding -> r_0220_complex  (cytoplasm)

13217. r_0225_complex_formation
   YER055C_folding -> r_0225_complex  (cytoplasm)

13218. r_0230_complex_formation
   YDL141W_folding -> r_0230_complex  (cytoplasm)

13219. r_0249_fwd_complex_formation
   YDL090C_folding + YKL019W_folding -> r_0249_fwd_complex  (cytoplasm)

13220. r_0249_rvs_complex_formation
   YDL090C_folding + YKL019W_folding -> r_0249_rvs_complex  (cytoplasm)

13221. r_0250_complex_formation
   YJL130C_folding + YJR109C_folding + YOR303W_folding -> r_0250_complex  (cytoplasm)

13222. r_0252_2_complex_formation
   YER024W_folding -> r_0252_2_complex  (cytoplasm)

13223. r_0255_complex_formation
   YGR088W_folding -> r_0255_complex  (cytoplasm)

13224. r_0273_complex_formation
   YLR133W_folding -> r_0273_complex  (cytoplasm)

13225. r_0274_complex_formation
   YGR202C_folding -> r_0274_complex  (cytoplasm)

13226. r_0279_complex_formation
   4 YGL148W_folding -> r_0279_complex  (cytoplasm)

13227. r_0280_fwd_complex_formation
   YLR304C_folding -> r_0280_fwd_complex  (cytoplasm)

13228. r_0280_rvs_complex_formation
   YLR304C_folding -> r_0280_rvs_complex  (cytoplasm)

13229. r_0301_complex_formation
   YCR005C_folding -> r_0301_complex  (cytoplasm)

13230. r_0302_fwd_complex_formation
   YLR304C_folding -> r_0302_fwd_complex  (cytoplasm)

13231. r_0302_rvs_complex_formation
   YLR304C_folding -> r_0302_rvs_complex  (cytoplasm)

13232. r_0303_fwd_complex_formation
   YLR304C_folding -> r_0303_fwd_complex  (cytoplasm)

13233. r_0303_rvs_complex_formation
   YLR304C_folding -> r_0303_rvs_complex  (cytoplasm)

13234. r_0306_2_complex_formation
   YJR103W_folding -> r_0306_2_complex  (cytoplasm)

13235. r_0307_2_complex_formation
   YJR103W_folding -> r_0307_2_complex  (cytoplasm)

13236. r_0308_1_complex_formation
   YFR055W_folding -> r_0308_1_complex  (cytoplasm)

13237. r_0308_2_complex_formation
   YGL184C_folding -> r_0308_2_complex  (cytoplasm)

13238. r_0309_complex_formation
   2 YGR155W_folding -> r_0309_complex  (cytoplasm)

13239. r_0311_complex_formation
   YJR130C_folding -> r_0311_complex  (cytoplasm)

13240. r_0312_complex_formation
   YLR303W_folding -> r_0312_complex  (cytoplasm)

13241. r_0313_complex_formation
   YNL247W_folding -> r_0313_complex  (cytoplasm)

13242. r_0315_complex_formation
   YNR012W_folding -> r_0315_complex  (cytoplasm)

13243. r_0320_complex_formation
   YMR041C_folding -> r_0320_complex  (cytoplasm)

13244. r_0321_complex_formation
   2 YBR149W_folding -> r_0321_complex  (cytoplasm)

13245. r_0322_fwd_complex_formation
   YKL060C_folding -> r_0322_fwd_complex  (cytoplasm)

13246. r_0322_rvs_complex_formation
   YKL060C_folding -> r_0322_rvs_complex  (cytoplasm)

13247. r_0323_1_complex_formation
   YDL246C_folding -> r_0323_1_complex  (cytoplasm)

13248. r_0323_2_complex_formation
   YJR159W_folding -> r_0323_2_complex  (cytoplasm)

13249. r_0326_fwd_complex_formation
   YHR144C_folding -> r_0326_fwd_complex  (cytoplasm)

13250. r_0326_rvs_complex_formation
   YHR144C_folding -> r_0326_rvs_complex  (cytoplasm)

13251. r_0327_complex_formation
   YHR144C_folding -> r_0327_complex  (cytoplasm)

13252. r_0328_complex_formation
   YNL141W_folding -> r_0328_complex  (cytoplasm)

13253. r_0331_complex_formation
   YHR068W_folding -> r_0331_complex  (cytoplasm)

13254. r_0332_complex_formation
   YCR036W_folding -> r_0332_complex  (cytoplasm)

13255. r_0335_fwd_complex_formation
   YNR057C_folding -> r_0335_fwd_complex  (cytoplasm)

13256. r_0335_rvs_complex_formation
   YNR057C_folding -> r_0335_rvs_complex  (cytoplasm)

13257. r_0344_complex_formation
   YOR236W_folding -> r_0344_complex  (cytoplasm)

13258. r_0345_complex_formation
   YOR236W_folding -> r_0345_complex  (cytoplasm)

13259. r_0346_complex_formation
   YMR113W_folding -> r_0346_complex  (cytoplasm)

13260. r_0348_complex_formation
   8 YDL100C_folding -> r_0348_complex  (cytoplasm)

13261. r_0354_1_complex_formation
   YFL053W_folding -> r_0354_1_complex  (cytoplasm)